AnabaenaPCC7120 (extrevaro/CYANICA): Porphyrin and chlorophyll metabolism
Organism: an organism or community that the file does not name
50 reactions and 62 genes.

1. 5-Aminolevulinate hydro-lyase(adding 5-aminolevulinate and (R00036), EC 4.2.1.24
   2 5-Aminolevulinate → 2 H2O + Porphobilinogen  (vegetative cell cytoplasm)
   Genes: all4725 or alr4380

2. Porphobilinogen ammonia-lyase (polymerizing) (R00084), EC 2.5.1.61
   H2O + 4 Porphobilinogen → Hydroxymethylbilane + 4 NH3  (vegetative cell cytoplasm)
   Genes: alr1878

3. Hydroxymethylbilane hydro-lyase(cyclizing) (R03165), EC 2.1.1.107, 4.2.1.75
   Hydroxymethylbilane → H2O + Uroporphyrinogen III  (vegetative cell cytoplasm)
   Genes: all0287 or alr3450

4. S-Adenosyl-L-methionine:uroporphyrin-III C-methyltransferase (R03194), EC 1.3.1.76, 2.1.1.107, 4.2.1.75, 4.99.1.4
   2 S-Adenosyl-L-methionine + Uroporphyrinogen III → 2 S-Adenosyl-L-homocysteine + Precorrin 2  (vegetative cell cytoplasm)
   Genes: alr0520 or alr3450

5. S-Adenosyl-L-methionine:precorrin-4 C20-methyltransferase (R03948), EC 2.1.1.130, 2.1.1.131, 2.1.1.151
   S-Adenosyl-L-methionine + Precorrin 2 → S-Adenosyl-L-homocysteine + Precorrin 3A  (vegetative cell cytoplasm)
   Genes: all0455

6. Precorrin 3A + Oxygen <=> Precorrin 3B (R05217), EC 1.14.13.83
   H+ + O2 + NADH + Precorrin 3A → H2O + NAD+ + Precorrin 3B  (vegetative cell cytoplasm)
   Genes: all0456 or alr0607

7. S-Adenosyl-L-methionine:precorrin-3B C17-methyltransferase (R05180), EC 2.1.1.130, 2.1.1.131, 3.7.1.12
   S-Adenosyl-L-methionine + Precorrin 3B → S-Adenosyl-L-homocysteine + Precorrin 4  (vegetative cell cytoplasm)
   Genes: all0453

8. S-adenosyl-L-methionine:precorrin-4 C11 methyltransferase (R05181), EC 2.1.1.133, 2.1.1.271
   S-Adenosyl-L-methionine + Precorrin 4 → S-Adenosyl-L-homocysteine + Precorrin 5  (vegetative cell cytoplasm)
   Genes: all4698

9. Precorrin 5 <=> Precorrin 6X (R05219), EC 2.1.1.152
   H2O + S-Adenosyl-L-methionine + Precorrin 5 → S-Adenosyl-L-homocysteine + Acetate + Precorrin 6X  (vegetative cell cytoplasm)
   Genes: all2847 or all0455 or all4698

10. precorrin-6Y:NADP+ oxidoreductase (R05150), EC 1.3.1.54
   NADP+ + Precorrin 6Y ⇌ H+ + NADPH + Precorrin 6X  (vegetative cell cytoplasm)
   Genes: all1780

11. Uroporphyrinogen-III carboxy-lyase (R03197), EC 4.1.1.37
   Uroporphyrinogen III → 4 CO2 + Coproporphyrinogen III  (vegetative cell cytoplasm)
   Genes: all3909

12. Coproporphyrinogen:oxygen oxidoreductase(decarboxylating) (R03220), EC 1.3.3.3
   O2 + Coproporphyrinogen III → 2 H2O + 2 CO2 + Protoporphyrinogen IX  (vegetative cell cytoplasm)
   Genes: all0650 or all1357

13. Protoporphyrinogen-IX:oxygen oxidoreductase (R03222), EC 1.3.3.4
   3 O2 + 2 Protoporphyrinogen IX → 6 H2O + 2 Protoporphyrin  (vegetative cell cytoplasm)
   Genes: alr0115

14. Protoporphyrin ferro-lyase (R00310), EC 4.99.1.1
   Fe2+ + Protoporphyrin → 2 H+ + Heme  (vegetative cell cytoplasm)
   Genes: alr3751

15. Heme, hydrogen-donor:oxygen oxidoreductase (R00311m), EC 1.14.99.3
   Heme + 4 Reduced ferredoxin + 3 O2 → Biliverdin + CO + Fe2+ + 4 Oxidized ferredoxin + 3 H2O  (vegetative cell cytoplasm)
   Genes: all1897 or alr3125

16. (3Z)-phycocyanobilin:ferredoxin oxidoreductase (R05817m), EC 1.3.7.5
   4 Reduced ferredoxin + Biliverdin ⇌ 4 Oxidized ferredoxin + (3Z)-Phycocyanobilin  (vegetative cell cytoplasm)
   Genes: alr3707

17. rxn04160 (R06282), EC 1.3.7.7
   2 ADP + 2 Pi + Oxidized ferredoxin + Protochlorophyllide → 2 ATP + Reduced ferredoxin + Chlorophyllide  (vegetative cell cytoplasm)
   Genes: all5078 and (all5076 and alr3441)

18. chlorophyllide-a:phytyl-diphosphate phytyltransferase (R06284), EC 2.5.1.62
   Phytyl diphosphate + Chlorophyllide → PPi + Chlorophyll a  (vegetative cell cytoplasm)
   Genes: all4480

19. Bilirubin:NADP+ oxidoreductase (R02393), EC 1.3.1.24
   NADP+ + Bilirubin ⇌ H+ + NADPH + Biliverdin  (vegetative cell cytoplasm)
   Genes: alr4149

20. rxn05120 (R07411), EC 2.5.1.-
   H2O + Heme + trans,trans-Farnesyl diphosphate ⇌ PPi + Heme O  (vegetative cell cytoplasm)
   Genes: all0948

21. rxn05121 (R07412)
   H2O + Heme O ⇌ 4 H+ + Heme A  (vegetative cell cytoplasm)
   Genes: all0949

22. Mg-protoporphyrin IX magnesium-lyase (R03877), EC 6.6.1.1
   ATP + H2O + Protoporphyrin + Mg2+ → 2 H+ + ADP + Pi + Magnesium protoporphyrin  (vegetative cell cytoplasm)
   Genes: all0152 and all0278 and (all4365 or alr4733)

23. S-adenosyl-L-methionine:magnesium-protoporphyrin-IX (R04237), EC 2.1.1.11
   S-Adenosyl-L-methionine + Magnesium protoporphyrin → S-Adenosyl-L-homocysteine + Magnesium protoporphyrin monomethyl ester  (vegetative cell cytoplasm)
   Genes: alr3201

24. magnesium-protoporphyrin-IX 13-monomethyl ester,NADPH:oxygen (R06265), EC 1.14.13.81
   H+ + O2 + NADPH + Magnesium protoporphyrin monomethyl ester → H2O + NADP+ + 13(1)-Hydroxy-magnesium-protoporphyrin IX 13-monomethyl ester  (vegetative cell cytoplasm)
   Genes: all1880 or alr1358 or alr3300

25. magnesium-protoporphyrin-IX 13-monomethyl ester,NADPH:oxygen (R06266), EC 1.14.13.81
   H+ + O2 + NADPH + 13(1)-Hydroxy-magnesium-protoporphyrin IX 13-monomethyl ester → 2 H2O + NADP+ + 13(1)-Oxo-magnesium-protoporphyrin IX 13-monomethyl ester  (vegetative cell cytoplasm)
   Genes: all1880 or alr1358 or alr3300

26. magnesium-protoporphyrin-IX 13-monomethyl ester,NADPH:oxygen (R06267), EC 1.14.13.81
   H+ + O2 + NADPH + 13(1)-Oxo-magnesium-protoporphyrin IX 13-monomethyl ester → 2 H2O + NADP+ + Divinylprotochlorophyllide  (vegetative cell cytoplasm)
   Genes: all1880 or alr1358 or alr3300

27. chlorophyllide-a:NADP+ oxidoreductase (R06896), EC 1.3.1.75
   H+ + NADPH + Divinylprotochlorophyllide → NADP+ + Protochlorophyllide  (vegetative cell cytoplasm)
   Genes: all1601

28. Chlorophyllide-a:NADP+ 7,8-oxidoreductase (R03845), EC 1.3.1.33
   H+ + NADPH + Protochlorophyllide → NADP+ + Chlorophyllide  (vegetative cell cytoplasm)
   Genes: all1743

29. coproporphyrinogen-III:S-adenosyl-L-methionine (R06895), EC 1.3.99.22
   2 S-Adenosyl-L-methionine + Coproporphyrinogen III → 2 CO2 + 2 L-Methionine + 2 5'-Deoxyadenosine + Protoporphyrinogen IX  (vegetative cell cytoplasm)
   Genes: all4956 or alr3126

30. (S)-4-Amino-5-oxopentanoate 4,5-aminomutase (R02272), EC 5.4.3.8
   5-Aminolevulinate ⇌ (S)-4-Amino-5-oxopentanoate  (vegetative cell cytoplasm)
   Genes: alr3265

31. Nicotinate-nucleotide:dimethylbenzimidazole (R04148), EC 2.4.2.21
   Nicotinate D-ribonucleotide + Dimethylbenzimidazole → H+ + Nicotinate + N1-(5-Phospho-alpha-D-ribosyl)-5,6-dimethylbenzimidazole  (vegetative cell cytoplasm)
   Genes: alr0297

32. alpha-ribazole 5-phosphate phosphatase (R04594), EC 3.1.3.73
   H2O + N1-(5-Phospho-alpha-D-ribosyl)-5,6-dimethylbenzimidazole → Pi + alpha-Ribazole  (vegetative cell cytoplasm)
   Genes: alr3338 or alr5200 or alr1107

33. Adenosylcobalamin 5'-phosphate synthase (R05223), EC 2.7.8.26
   alpha-Ribazole + Adenosine-GDP-cobinamide → H+ + GMP + Cobamide coenzyme  (vegetative cell cytoplasm)
   Genes: alr0379

34. S-Adenosyl-L-methionine:1-precorrin-6Y C5,15-methyltransferase (R05149), EC 2.1.1.132
   2 S-Adenosyl-L-methionine + Precorrin 6Y → CO2 + 2 S-Adenosyl-L-homocysteine + Precorrin 8X  (vegetative cell cytoplasm)
   Genes: all3722 or all3876

35. Precorrin 8X 11,12-methylmutase (R05177), EC 5.4.1.2
   Precorrin 8X ⇌ Hydrogenobyrinate  (vegetative cell cytoplasm)
   Genes: all2544 or alr3162

36. Hydrogenobyrinate  <=> Hydrogenobyrinate a,c diamide (R05224), EC 6.3.5.11, 6.3.5.9
   2 ATP + 2 H2O + 2 L-Glutamine + Hydrogenobyrinate → 2 ADP + 2 Pi + 2 L-Glutamate + Hydrogenobyrinate a,c diamide  (vegetative cell cytoplasm)
   Genes: alr3934

37. L-Glutamate:tRNA(Glu) ligase (AMP-forming) (R05578), EC 6.1.1.17
   ATP + L-Glutamate + tRNA(Glu) → AMP + PPi + L-Glutamyl-tRNA(Glu)  (vegetative cell cytoplasm)
   Genes: all3205

38. L-glutamate-semialdehyde: NADP+ (R04109), EC 1.2.1.70
   H+ + NADPH + L-Glutamyl-tRNA(Glu) → NADP+ + (S)-4-Amino-5-oxopentanoate + tRNA(Glu)  (vegetative cell cytoplasm)
   Genes: alr1042

39. hydrogenobyrinic-acid-a,c-diamide:cobalt cobalt-ligase (ADP-forming) (R05227), EC 6.6.1.2
   ATP + H2O + Hydrogenobyrinate a,c diamide + Co2+ → H+ + ADP + Pi + Cob(II)yrinate a,c diamide  (vegetative cell cytoplasm)
   Genes: alr1689

40. cob(II)yrinic acid-a,c-diamide:FMN oxidoreductase (R05218), EC 1.16.8.1
   Reduced FMN + 2 Cob(II)yrinate a,c diamide ⇌ 2 H+ + FMN + 2 Cob(I)yrinate a,c diamide  (vegetative cell cytoplasm)
   Genes: all1864

41. ATP:cob(I)yrinic acid-a,c-diamide Cobeta-adenosyltransferase (R05220), EC 2.5.1.17
   H+ + ATP + Cob(I)yrinate a,c diamide → Triphosphate + Adenosyl cobyrinate a,c diamide  (vegetative cell cytoplasm)
   Genes: all0067 or all2391 or all3802

42. ATP:cobinamide Cobeta-adenosyltransferase (R07268), EC 2.5.1.17
   ATP + Cobinamide ⇌ Triphosphate + Adenosyl cobinamide  (vegetative cell cytoplasm)
   Genes: all0067 or all2391 or all3802

43. Adenosyl cobinamide kinase (R05221), EC 2.7.1.156, 2.7.7.62
   ATP + Adenosyl cobinamide → ADP + Adenosyl cobinamide phosphate  (vegetative cell cytoplasm)
   Genes: all3174

44. Adenosyl cobinamide phosphate guanyltransferase (R05222), EC 2.7.1.156, 2.7.7.62
   GTP + Adenosyl cobinamide phosphate → PPi + Adenosine-GDP-cobinamide  (vegetative cell cytoplasm)
   Genes: all3174

45. rxn04413 (R06558), EC 2.7.1.156, 2.7.7.62
   GTP + Adenosyl cobinamide ⇌ GDP + Adenosyl cobinamide phosphate  (vegetative cell cytoplasm)
   Genes: all3174

46. adenosylcobyric acid synthase (glutamine-hydrolysing) (R05225), EC 6.3.5.10
   4 ATP + 4 H2O + 4 L-Glutamine + Adenosyl cobyrinate a,c diamide → 4 ADP + 4 Pi + 4 L-Glutamate + Adenosyl cobyrinate hexaamide  (vegetative cell cytoplasm)
   Genes: alr2377

47. adenosylcobyric acid:(R)-1-aminopropan-2-yl phosphate ligase (R06529), EC 6.3.1.10
   ATP + Adenosyl cobyrinate hexaamide + D-1-Aminopropan-2-ol O-phosphate → ADP + Pi + Adenosyl cobinamide phosphate  (vegetative cell cytoplasm)
   Genes: alr2082

48. adenosylcobyric acid:(R)-1-aminopropan-2-ol ligase (ADP-forming) (R07302), EC 6.3.1.10
   ATP + Adenosyl cobyrinate hexaamide + (R)-1-Aminopropan-2-ol → ADP + Pi + Adenosyl cobinamide  (vegetative cell cytoplasm)
   Genes: alr2082

49. rxn04386 (R06531), EC 2.7.1.177
   ATP + L-Threonine → ADP + L-Threonine O-3-phosphate  (vegetative cell cytoplasm)

50. L-threonine-O-3-phosphate carboxy-lyase (R06530), EC 4.1.1.81
   L-Threonine O-3-phosphate → CO2 + D-1-Aminopropan-2-ol O-phosphate  (vegetative cell cytoplasm)
   Genes: alr3936